Glycine, serine and threonine metabolism in Bartonella quintana str. Toulouse
Subsystem of 283165.4 (emmamglass/PATHGENN), a genome-scale metabolic model of Bartonella quintana str. Toulouse. It holds 16 reactions and 25 genes.
The model file names no subsystems; reactions are grouped by the subsystem or pathway that their identifiers have in BiGG, VMH, KEGG or MetaCyc, so a group may be only a fragment of its pathway.
The model names genes by KEGG entries, such as pmk:MDS_3715. These are probably homologs, not this organism's own genes.

reaction | equation | compartment | EC | gene rule | PMID
rxn27933_c: Homoserine Dehydrogenase | L-Homoserine + NAD <=> L-Aspartate4-semialdehyde + NADH + H+ | cytosol | 1.1.1.3 | pmk:MDS_3715 or btr:BT_1379 or bgr:Bgr_12260 | -
rxn27932_c: Homoserine Dehydrogenase | NADP + L-Homoserine <=> NADPH + H+ + L-Aspartate4-semialdehyde | cytosol | 1.1.1.3 | pmk:MDS_3715 or btr:BT_1379 or bgr:Bgr_12260 | -
rxn33374_c: Aspartate-Semialdehyde Dehydrogenase | 4-Phospho-L-aspartate + NADPH + H+ <=> NADP + Phosphate + L-Aspartate4-semialdehyde | cytosol | 1.2.1.11 | bqu:BQ10170 or kci:CKCE_0405 | -
rxn38130_c: 5,10-Methylenetetrahydrofolate:glycine hydroxymethyltransferase | L-Serine + Tetrahydrofolate <=> H2O + Glycine + 5-10-Methylenetetrahydrofolate | cytosol | 2.1.2.1 | bqu:BQ05390 | -
rxn30384_c: Glycine-Cleavage Complex (Lipoylprotein), Mitochondrial | Glycine + H+ + Lipoylprotein <=> CO2 + S-Aminomethyldihydrolipoylprotein | cytosol | 1.4.4.2 | bqu:BQ10110 | -
rxn06600_c: S-Aminomethyldihydrolipoylprotein:(6S)-Tetrahydrofolate Aminomethyltransferase (Ammonia-Forming) | S-Aminomethyldihydrolipoylprotein + Tetrahydrofolate <=> NH3 + 5-10-Methylenetetrahydrofolate + Dihydrolipolprotein | cytosol | 2.1.2.10 | nio:NITINOP_1918 or bqu:BQ10130 | -
rxn30386_c: dihydrolipoylprotein:NAD+ oxidoreductase | Dihydrolipolprotein + NAD <=> Lipoylprotein + NADH + H+ | cytosol | 1.8.1.4 | bqu:BQ04940 or bqu:BQ13400 | -
rxn32961_c: L-Serine Ammonia-Lyase | L-Serine => NH3 + Pyruvate | cytosol | 4.2.1.13, 4.3.1.17, 4.3.1.19 | bhn:PRJBM_01041 or bqu:BQ07090 or bals:HWV54_01125 | -
rxn20630_c: 3Php Transaminase | phosphoserine + 2-Oxoglutarate <=> 3-Phosphonooxypyruvate + L-Glutamate | cytosol | 2.6.1.52 | bqu:BQ02790 | -
rxn06044_c: Cdp-Diacylglycerol:L-Serine 3-Phosphatidyltransferase | L-Serine + CDP-diacylglycerol <=> ps_BS + CMP + H+ | cytosol | 2.7.8.8 | bqu:BQ04410 | -
rxn38153_c: ATP:L-homoserine O-phosphotransferase | ATP + L-Homoserine => ADP + H+ + O-Phospho-L-homoserine | cytosol | 2.7.1.39 | bals:HWV54_05665 or bvn:BVwin_03400 or bhe:BH04420 | -
rxn31088_c: O-Phospho-L-homoserine phospho-lyase (adding water) | O-Phospho-L-homoserine + H2O => L-Threonine + Phosphate | cytosol | 4.2.3.1, 4.2.99.2 | bvn:BVwin_03460 or bhe:BH04480 or btr:BT_0663 or bgr:Bgr_04800 | -
rxn30143_c: L-serine dehydratase | L-Threonine => NH3 + 2-Oxobutyrate | cytosol | 4.3.1.19 | bhn:PRJBM_01041 or bals:HWV54_01125 | -
rxn27724_c: Aspartate Kinase | ATP + L-Aspartate <=> ADP + 4-Phospho-L-aspartate | cytosol | 2.7.2.4 | bqu:BQ03060 | -
rxn16641_c: R09800 | Ectoine + H2O <=> (2S)-2-acetamido-4-aminobutanoate | cytosol | 3.5.4.44 | htq:FRZ44_08400 | -
rxn01868_c: p-Cumic alcohol:NADP+ oxidoreductase | H2O + NADP + Betaine aldehyde <=> NADPH + 2 H+ + BET | cytosol | 1.2.1.8 | - | -

Genes: bqu:BQ04940, bqu:BQ13400, pmk:MDS_3715, btr:BT_1379, bgr:Bgr_12260, bvn:BVwin_03460, bhe:BH04480, btr:BT_0663, bgr:Bgr_04800, bqu:BQ05390, nio:NITINOP_1918, bqu:BQ10130, bqu:BQ10170, kci:CKCE_0405, bhn:PRJBM_01041, bals:HWV54_01125, bqu:BQ07090, bqu:BQ02790, bqu:BQ04410, bqu:BQ10110, bals:HWV54_05665, bvn:BVwin_03400, bhe:BH04420, bqu:BQ03060, htq:FRZ44_08400